phytosterol biosynthesis (plants) in an organism or community that the file does not name
Subsystem of Mergem of  translated to metanetx (mergem v1.1.0) (natJimenez/eukaryo_methods), a genome-scale metabolic model of an organism or community that the file does not name. It holds 4 reactions and 5 genes.

1. 4α-methyl-5α-ergosta-8,14,24(28)-trien-3β-ol Δ14 reductase
   4α-methyl-5α-ergosta-8,14,24(28)-trien-3β-ol + NADPH + H+ → 4α-methyl-5α-ergosta-8,24-dien-3β-ol + NADP+  (cytosol)
   Genes: gp_EGW__ONE____TWO____TWO____FIVE____ZERO______FOUR____SIX______ONE__ or gp_EGV__NINE____TWO____FIVE____ZERO____ZERO______FOUR____SIX______ONE__

2. 4α-methyl-5α-ergosta-8,24-dien-3β-ol isomerase
   24-methylidenelophenol ⇌ 4α-methyl-5α-ergosta-8,24-dien-3β-ol  (cytosol)
   Genes: gp_EGW__ZERO____SIX____ONE____ONE____FOUR______FOUR____SIX______ONE__ or gp_EGW__ZERO____FOUR____SIX____ONE____FIVE______FOUR____SIX______ONE__

3. 5-dehydroavenasterol Δ7 reductase
   5-dehydroavenasterol + NADPH + H+ → isofucosterol + NADP+  (cytosol)
   Genes: gp_EGW__ZERO____ONE____NINE____TWO____SEVEN______FOUR____SIX______ONE__

4. 5-dehydroepisterol Δ7 reductase
   ergosta-5,7,24(28)-trien-3β-ol + NADPH + H+ → 24-methylenecholesterol + NADP+  (cytosol)
   Genes: gp_EGW__ZERO____ONE____NINE____TWO____SEVEN______FOUR____SIX______ONE__